One subsystem of SRR9222232.asm1 (Gibbons-Lab/2021_microbiome_course_data), a genome-scale metabolic model of an organism or community that the file does not name: 3 reactions and 3 genes.
The model file names no subsystems; reactions are grouped by the subsystem or pathway that their identifiers have in BiGG, VMH, KEGG or MetaCyc, so a group may be only a fragment of its pathway.

1. FRD5, EC 1.3.99.1
   Fumarate + Menaquinol 6 -> Menaquinone 6 + Succinate  (cytosol)

2. Pyruvate carboxylase, EC 6.4.1.1
   ATP + Bicarbonate + Pyruvate -> ADP + H+ + Oxaloacetate + Phosphate  (cytosol)
   Genes: k79_111_219 or k79_111_220

3. Pyruvate dehydrogenase (dihydrolipoamide dehydrogenase) reversible, EC 1.8.1.4
   Dihydrolipoamide + Nicotinamide adenine dinucleotide -> H+ + Lipoamide + Nicotinamide adenine dinucleotide - reduced  (cytosol)
   Genes: k79_58_43

Subsystem: TCA cycle